Cholesterol metabolism in Escherichia coli KTE80
Subsystem of AGORA2 Escherichia coli KTE80, a genome-scale metabolic model of Escherichia coli KTE80, version 2.01. It holds 4 reactions and 3 genes.

1. Dimethylallyltranstransferase (DMATT), EC 2.5.1.1
   Dimethylallyl diphosphate + Isopentenyl diphosphate => Geranyl diphosphate + Diphosphate  (cytosol)
   Genes: unknown gene and A1UW_RS13905 and unknown gene and A1UW_RS04795

2. Geranyltranstransferase (GRTT), EC 2.5.1.10
   Geranyl diphosphate + Isopentenyl diphosphate => Farnesyl diphosphate + Diphosphate  (cytosol)
   Genes: (A1UW_RS04795 and A1UW_RS13905 and unknown genes or A1UW_RS04795

3. Farnesyltranstransferase (FRTT), EC 2.5.1.29
   Farnesyl diphosphate + Isopentenyl diphosphate => 2-trans,6-trans,10-trans-geranylgeranyl diphosphate(3-) + Diphosphate  (cytosol)
   Genes: A1UW_RS13905

4. Farnesyltranstransferase (Trans, Trans, Cis-Geranylgeranyl Diphosphate-Generating) (FT), EC 2.5.1.-
   Farnesyl diphosphate + Isopentenyl diphosphate => Diphosphate + trans,trans,cis-Geranylgeranyl diphosphate  (cytosol)
   Genes: A1UW_RS06020

Genes: A1UW_RS13905, A1UW_RS04795, A1UW_RS06020